A KEGG organism pathway
Organism: Pseudomonas sp. Y39-6 (Prokaryotes > Bacteria > other Gammaproteobacteria > Pseudomonas) (part 3 of 3)
Projected from a reference pathway through KEGG orthologs, so not all of it need apply to this organism.

[Further reactions]
  Hydrogen sulfide <=> Polysulfide. n Hydrogen sulfide + n Quinone <=> Polysulfide + n Hydroquinone (R10152, EC 1.8.5.4). Catalysed by sulfide:quinone oxidoreductase: HXW90_20095.
  Thiosulfate <=> Sulfite. Thiosulfate + Cyanide ion <=> Sulfite + Thiocyanate (R01931, EC 2.8.1.1). Catalysed by thiosulfate/3-mercaptopyruvate sulfurtransferase: HXW90_02490, HXW90_29575; thiosulfate sulfurtransferase: glpE (HXW90_28600).
  Carbamoyl phosphate <=> Ammonia + CO2. ATP + Ammonia + HCO3- <=> ADP + Carbamoyl phosphate + H2O (R00150, EC 2.7.2.2). Catalysed by carbamate kinase: arcC (HXW90_24910).
  D-Glucose 1-phosphate <=> UDP-glucose. UTP + D-Glucose 1-phosphate <=> Diphosphate + UDP-glucose (R00289, EC 2.7.7.9). Catalysed by UTP--glucose-1-phosphate uridylyltransferase: galU (HXW90_15915).
  UDP-glucose <=> UDP-glucuronate. UDP-glucose + H2O + 2 NAD+ <=> UDP-glucuronate + 2 NADH + 2 H+ (R00286, EC 1.1.1.22). Catalysed by UDPglucose 6-dehydrogenase: HXW90_15640.
  O-Phospho-L-serine <=> L-Serine. O-Phospho-L-serine + H2O <=> L-Serine + Orthophosphate (R00582, EC 3.1.3.3). Catalysed by phosphoserine phosphatase: serB (HXW90_02480); phosphoserine / homoserine phosphotransferase: thrH (HXW90_23705).
  (R)-Lactate <=> Pyruvate. (R)-Lactate + NAD+ <=> Pyruvate + NADH + H+ (R00704, EC 1.1.1.28). Catalysed by D-lactate dehydrogenase: HXW90_18675.
  Ethanol <=> Acetaldehyde. Ethanol + NADP+ <=> Acetaldehyde + NADPH + H+ (R00746, EC 1.1.1.2). Catalysed by alcohol dehydrogenase (NADP+): HXW90_11820, HXW90_23900.
  Ethanol <=> Acetaldehyde. Ethanol + NAD+ <=> Acetaldehyde + NADH + H+ (R00754, EC 1.1.1.1). Catalysed by S-(hydroxymethyl)glutathione dehydrogenase / alcohol dehydrogenase: HXW90_07180, HXW90_20535; alcohol dehydrogenase, propanol-preferring: adhP (HXW90_11860), HXW90_14870, HXW90_20600; alcohol dehydrogenase: yiaY (HXW90_07690); alcohol / (R,R)-butanediol / aldehyde dehydrogenase: HXW90_14745.
  D-Fructose 1-phosphate <=> Glycerone phosphate. D-Fructose 1-phosphate <=> Glycerone phosphate + D-Glyceraldehyde (R02568, EC 4.1.2.13). Catalysed by fructose-bisphosphate aldolase, class II: fba.
  alpha-D-Glucose <=> beta-D-Glucose (R01602, EC 5.1.3.3). Catalysed by aldose 1-epimerase: HXW90_18485, HXW90_19575.
  D-Glucono-1,5-lactone <=> D-Gluconic acid. D-Glucono-1,5-lactone + H2O <=> D-Gluconic acid (R01519, EC 3.1.1.17). Catalysed by gluconolactonase: HXW90_10745.
  beta-D-Glucose <=> beta-D-Glucose 6-phosphate. ATP + beta-D-Glucose <=> ADP + beta-D-Glucose 6-phosphate (R01600, EC 2.7.1.2). Catalysed by glucokinase: HXW90_25270.
  alpha-D-Glucose <=> alpha-D-Glucose 6-phosphate. ATP + alpha-D-Glucose <=> ADP + alpha-D-Glucose 6-phosphate (R01786, EC 2.7.1.2). Catalysed by glucokinase: HXW90_25270.
  D-Glucose 1-phosphate <=> alpha-D-Glucose 6-phosphate (R00959, EC 5.4.2.2). Catalysed by phosphoglucomutase: HXW90_14600; phosphomannomutase / phosphoglucomutase: HXW90_30560.
  Butanal <=> Butanoyl-CoA. Butanal + CoA + NAD+ <=> Butanoyl-CoA + NADH + H+ (R01172, EC 1.2.1.10). Catalysed by acetaldehyde dehydrogenase: HXW90_12100, HXW90_14220.
  Butanoyl-CoA <=> Crotonoyl-CoA. Butanoyl-CoA + NAD+ <=> Crotonoyl-CoA + NADH + H+ (R01171, EC 1.3.1.44). Catalysed by enoyl-[acyl-carrier protein] reductase / trans-2-enoyl-CoA reductase (NAD+): HXW90_08860.
  Butanoyl-CoA <=> Crotonoyl-CoA. Butanoyl-CoA + FAD <=> FADH2 + Crotonoyl-CoA (R01175, EC 1.3.8.1). Catalysed by butyryl-CoA dehydrogenase: HXW90_14485, HXW90_15685.
  myo-Inositol <=> 2,4,6/3,5-Pentahydroxycyclohexanone. myo-Inositol + NAD+ <=> 2,4,6/3,5-Pentahydroxycyclohexanone + NADH + H+ (R01183, EC 1.1.1.18). Catalysed by myo-inositol 2-dehydrogenase / D-chiro-inositol 1-dehydrogenase: HXW90_17155.
  2,4,6/3,5-Pentahydroxycyclohexanone <=> 3D-3,5/4-Trihydroxycyclohexane-1,2-dione. 2,4,6/3,5-Pentahydroxycyclohexanone <=> 3D-3,5/4-Trihydroxycyclohexane-1,2-dione + H2O (R02782, EC 4.2.1.44). Catalysed by inosose dehydratase: iolE (HXW90_17170).
  3D-3,5/4-Trihydroxycyclohexane-1,2-dione <=> 5-Deoxy-D-glucuronate. 3D-3,5/4-Trihydroxycyclohexane-1,2-dione + H2O <=> 5-Deoxy-D-glucuronate (R08603, EC 3.7.1.22). Catalysed by 3D-(3,5/4)-trihydroxycyclohexane-1,2-dione acylhydrolase (decyclizing): iolD (HXW90_17160).
  5-Deoxy-D-glucuronate <=> 2-Deoxy-5-keto-D-gluconic acid (R08503, EC 5.3.1.30). Catalysed by 5-deoxy-glucuronate isomerase: iolB (HXW90_17165).
  2-Deoxy-5-keto-D-gluconic acid <=> 2-Deoxy-5-keto-D-gluconic acid 6-phosphate. 2-Deoxy-5-keto-D-gluconic acid + ATP <=> 2-Deoxy-5-keto-D-gluconic acid 6-phosphate + ADP (R05661, EC 2.7.1.92). Catalysed by 5-dehydro-2-deoxygluconokinase: iolC (HXW90_17175).
  Pyridoxamine <=> Pyridoxal. Pyridoxamine + H2O + Oxygen <=> Pyridoxal + Ammonia + Hydrogen peroxide (R01710, EC 1.4.3.5). Catalysed by pyridoxamine 5'-phosphate oxidase: pdxH (HXW90_07320), pdxH (HXW90_17640).
  Pyridoxine <=> Pyridoxal. Pyridoxine + Oxygen <=> Pyridoxal + Hydrogen peroxide (R01711, EC 1.4.3.5). Catalysed by pyridoxamine 5'-phosphate oxidase: pdxH.
  L-Homoserine <=> O-Phospho-L-homoserine. ATP + L-Homoserine <=> ADP + O-Phospho-L-homoserine (R01771, EC 2.7.1.39). Catalysed by phosphoserine / homoserine phosphotransferase: thrH; homoserine kinase type II: HXW90_00430.
  O-Phospho-L-homoserine <=> L-Threonine. O-Phospho-L-homoserine + H2O <=> L-Threonine + Orthophosphate (R01466, EC 4.2.3.1). Catalysed by threonine synthase: HXW90_03745, HXW90_25490.
  L-Threonine <=> Glycine. L-Threonine <=> Glycine + Acetaldehyde (R00751, EC 4.1.2.48). Catalysed by threonine aldolase: ltaE (HXW90_24310), HXW90_28950.
  L-Homoserine <=> L-Aspartate 4-semialdehyde. L-Homoserine + NAD+ <=> L-Aspartate 4-semialdehyde + NADH + H+ (R01773, EC 1.1.1.3). Catalysed by homoserine dehydrogenase: HXW90_03755, HXW90_25495.
  L-Homoserine <=> L-Aspartate 4-semialdehyde. L-Homoserine + NADP+ <=> L-Aspartate 4-semialdehyde + NADPH + H+ (R01775, EC 1.1.1.3). Catalysed by homoserine dehydrogenase: HXW90_03755, HXW90_25495.
  L-Homoserine <=> O-Succinyl-L-homoserine. Succinyl-CoA + L-Homoserine <=> CoA + O-Succinyl-L-homoserine (R01777, EC 2.3.1.46). Catalysed by homoserine O-acetyltransferase/O-succinyltransferase: HXW90_15110, HXW90_29480.
  (4R,7R)-4-Isopropenyl-7-methyl-2-oxo-oxepanone <=> (3R)-6-Hydroxy-3-isopropenyl-heptanoate. (4R,7R)-4-Isopropenyl-7-methyl-2-oxo-oxepanone + H2O <=> (3R)-6-Hydroxy-3-isopropenyl-heptanoate (R06390, EC 3.1.1.83). Catalysed by epsilon-lactone hydrolase: HXW90_20585.
  Trimethylamine N-oxide <=> Dimethylamine. Trimethylamine N-oxide <=> Dimethylamine + Formaldehyde (R02512, EC 4.1.2.32). Catalysed by trimethylamine-oxide aldolase: HXW90_12310.
  Cyclohexanone <=> epsilon-Caprolactone. Cyclohexanone + Oxygen + NADPH + H+ <=> epsilon-Caprolactone + NADP+ + H2O (R02231, EC 1.14.13.22). Catalysed by cyclohexanone monooxygenase: HXW90_20565, HXW90_20590.
  epsilon-Caprolactone <=> 6-Hydroxyhexanoic acid. epsilon-Caprolactone + H2O <=> 6-Hydroxyhexanoic acid (R03751, EC 3.1.1.17, 3.1.1.83). Catalysed by gluconolactonase: HXW90_10745; epsilon-lactone hydrolase: HXW90_20585.
  N-Succinyl-LL-2,6-diaminoheptanedioate <=> LL-2,6-Diaminoheptanedioate. N-Succinyl-LL-2,6-diaminoheptanedioate + H2O <=> Succinate + LL-2,6-Diaminoheptanedioate (R02734, EC 3.5.1.18). Catalysed by succinyl-diaminopimelate desuccinylase: dapE (HXW90_06995).
  LL-2,6-Diaminoheptanedioate <=> meso-2,6-Diaminoheptanedioate (R02735, EC 5.1.1.7). Catalysed by diaminopimelate epimerase: HXW90_10895, dapF (HXW90_16930), dapF (HXW90_30315).
  meso-2,6-Diaminoheptanedioate <=> L-Lysine. meso-2,6-Diaminoheptanedioate <=> L-Lysine + CO2 (R00451, EC 4.1.1.20). Catalysed by diaminopimelate decarboxylase: lysA (HXW90_30310).
  4-Hydroxy-3-methoxy-benzaldehyde <=> Vanillate. 4-Hydroxy-3-methoxy-benzaldehyde + NAD+ + H2O <=> Vanillate + NADH + H+ (R05699, EC 1.2.1.67). Catalysed by vanillin dehydrogenase: HXW90_12005.
  Vanillate <=> 3,4-Dihydroxybenzoate. Vanillate + Oxygen + NADH + H+ <=> 3,4-Dihydroxybenzoate + NAD+ + H2O + Formaldehyde (R05274, EC 1.14.13.82). Catalysed by vanillate monooxygenase: HXW90_12035; vanillate monooxygenase ferredoxin subunit: HXW90_12030.
  D-Fructose <=> D-Fructose 1-phosphate. Protein N(pi)-phospho-L-histidine + D-Fructose <=> Protein histidine + D-Fructose 1-phosphate (R03232, EC 2.7.1.202). Catalysed by fructose PTS system EIIBC or EIIC component: HXW90_04645.
  2-Hydroxycyclohexan-1-one <=> 1-Oxa-2-oxo-3-hydroxycycloheptane. NADPH + 2-Hydroxycyclohexan-1-one + H+ + Oxygen <=> NADP+ + 1-Oxa-2-oxo-3-hydroxycycloheptane + H2O (R06622, EC 1.14.13.22). Catalysed by cyclohexanone monooxygenase: HXW90_20565, HXW90_20590.
  2-Carboxy-2,5-dihydro-5-oxofuran-2-acetate <=> 3-Carboxy-cis,cis-muconate (R03307, EC 5.5.1.2). Catalysed by 3-carboxy-cis,cis-muconate cycloisomerase: HXW90_07515.
  2-Carboxy-2,5-dihydro-5-oxofuran-2-acetate <=> 2-Oxo-2,3-dihydrofuran-5-acetate. 2-Carboxy-2,5-dihydro-5-oxofuran-2-acetate <=> 2-Oxo-2,3-dihydrofuran-5-acetate + CO2 (R03470, EC 4.1.1.44). Catalysed by 4-carboxymuconolactone decarboxylase: HXW90_04915, pcaC (HXW90_07525), HXW90_10760, HXW90_11565, HXW90_12400.
  D-Allose 6-phosphate <=> D-Allulose 6-phosphate (R09030, EC 5.3.1.6). Catalysed by ribose 5-phosphate isomerase B: rpiB.
  Geranoyl-CoA <=> 3-(4-Methylpent-3-en-1-yl)pent-2-enedioyl-CoA. ATP + Geranoyl-CoA + HCO3- <=> ADP + Orthophosphate + 3-(4-Methylpent-3-en-1-yl)pent-2-enedioyl-CoA (R03494, EC 6.4.1.5). Catalysed by geranyl-CoA carboxylase alpha subunit: HXW90_22430; geranyl-CoA carboxylase beta subunit: HXW90_22415.
  3-(4-Methylpent-3-en-1-yl)pent-2-enedioyl-CoA <=> 3-Hydroxy-3-(4-methylpent-3-en-1-yl)glutaryl-CoA. 3-Hydroxy-3-(4-methylpent-3-en-1-yl)glutaryl-CoA <=> 3-(4-Methylpent-3-en-1-yl)pent-2-enedioyl-CoA + H2O (R03493, EC 4.2.1.57). Catalysed by isohexenylglutaconyl-CoA hydratase: HXW90_22425.
  3-Hydroxy-3-(4-methylpent-3-en-1-yl)glutaryl-CoA <=> 7-Methyl-3-oxo-6-octenoyl-CoA. 3-Hydroxy-3-(4-methylpent-3-en-1-yl)glutaryl-CoA <=> 7-Methyl-3-oxo-6-octenoyl-CoA + Acetate (R08090, EC 4.1.3.4). Catalysed by hydroxymethylglutaryl-CoA lyase: HXW90_19190.
  7-Methyl-3-oxo-6-octenoyl-CoA <=> 5-Methylhex-4-enoyl-CoA + Acetyl-CoA. 7-Methyl-3-oxo-6-octenoyl-CoA + CoA <=> 5-Methylhex-4-enoyl-CoA + Acetyl-CoA (R08091, EC 2.3.1.16). Catalysed by acetyl-CoA acyltransferase: fadA, HXW90_22050.
  (2E)-5-Methylhexa-2,4-dienoyl-CoA <=> 3-Hydroxy-5-methylhex-4-enoyl-CoA. (2E)-5-Methylhexa-2,4-dienoyl-CoA + H2O <=> 3-Hydroxy-5-methylhex-4-enoyl-CoA (R08093, EC 4.2.1.17). Catalysed by enoyl-CoA hydratase: HXW90_15680, HXW90_19245; 3-hydroxyacyl-CoA dehydrogenase / enoyl-CoA hydratase / 3-hydroxybutyryl-CoA epimerase: HXW90_23805; 3-hydroxyacyl-CoA dehydrogenase / enoyl-CoA hydratase / 3-hydroxybutyryl-CoA epimerase / enoyl-CoA isomerase: fadB.
  3-Hydroxy-5-methylhex-4-enoyl-CoA <=> 5-Methyl-3-oxo-4-hexenoyl-CoA. 3-Hydroxy-5-methylhex-4-enoyl-CoA + NAD+ <=> 5-Methyl-3-oxo-4-hexenoyl-CoA + NADH + H+ (R08094, EC 1.1.1.35). Catalysed by 3-hydroxyacyl-CoA dehydrogenase / enoyl-CoA hydratase / 3-hydroxybutyryl-CoA epimerase: HXW90_23805; 3-hydroxyacyl-CoA dehydrogenase / enoyl-CoA hydratase / 3-hydroxybutyryl-CoA epimerase / enoyl-CoA isomerase: fadB.
  5-Methyl-3-oxo-4-hexenoyl-CoA <=> 3-Methylcrotonyl-CoA. 5-Methyl-3-oxo-4-hexenoyl-CoA + CoA <=> 3-Methylcrotonyl-CoA + Acetyl-CoA (R08095, EC 2.3.1.16). Catalysed by acetyl-CoA acyltransferase: fadA, HXW90_22050.
  2-Aminoethylphosphonate <=> Phosphonoacetaldehyde. 2-Aminoethylphosphonate + Pyruvate <=> Phosphonoacetaldehyde + L-Alanine (R04152, EC 2.6.1.37). Catalysed by 2-aminoethylphosphonate-pyruvate transaminase: HXW90_19290.
  O-Phospho-L-serine <=> 3-Phosphonooxypyruvate. O-Phospho-L-serine + 2-Oxoglutarate <=> 3-Phosphonooxypyruvate + L-Glutamate (R04173, EC 2.6.1.52). Catalysed by phosphoserine aminotransferase: serC (HXW90_08970).
  2,3,4,5-Tetrahydrodipicolinate <=> (2S,4S)-4-Hydroxy-2,3,4,5-tetrahydrodipicolinate. 2,3,4,5-Tetrahydrodipicolinate + NAD+ + H2O <=> (2S,4S)-4-Hydroxy-2,3,4,5-tetrahydrodipicolinate + NADH + H+ (R04198, EC 1.17.1.8). Catalysed by 4-hydroxy-tetrahydrodipicolinate reductase: dapB (HXW90_26875).
  2,3,4,5-Tetrahydrodipicolinate <=> (2S,4S)-4-Hydroxy-2,3,4,5-tetrahydrodipicolinate. 2,3,4,5-Tetrahydrodipicolinate + NADP+ + H2O <=> (2S,4S)-4-Hydroxy-2,3,4,5-tetrahydrodipicolinate + NADPH + H+ (R04199, EC 1.17.1.8). Catalysed by 4-hydroxy-tetrahydrodipicolinate reductase: dapB.
  3-Chloro-cis,cis-muconate <=> Protoanemonin. 3-Chloro-cis,cis-muconate <=> Protoanemonin + Hydrochloric acid + CO2 (R05390, EC 5.5.1.1). Catalysed by muconate cycloisomerase: HXW90_26470.
  2-Pyrone-4,6-dicarboxylate <=> (1E)-4-Oxobut-1-ene-1,2,4-tricarboxylate. 2-Pyrone-4,6-dicarboxylate + H2O <=> (1E)-4-Oxobut-1-ene-1,2,4-tricarboxylate (R04277, EC 3.1.1.57). Catalysed by 2-pyrone-4,6-dicarboxylate lactonase: HXW90_10750.
  2,3,4,5-Tetrahydrodipicolinate <=> N-Succinyl-2-L-amino-6-oxoheptanedioate. Succinyl-CoA + 2,3,4,5-Tetrahydrodipicolinate + H2O <=> CoA + N-Succinyl-2-L-amino-6-oxoheptanedioate (R04365, EC 2.3.1.117). Catalysed by 2,3,4,5-tetrahydropyridine-2,6-dicarboxylate N-succinyltransferase: dapD (HXW90_07020).
  N-Succinyl-LL-2,6-diaminoheptanedioate <=> N-Succinyl-2-L-amino-6-oxoheptanedioate. N-Succinyl-LL-2,6-diaminoheptanedioate + 2-Oxoglutarate <=> N-Succinyl-2-L-amino-6-oxoheptanedioate + L-Glutamate (R04475, EC 2.6.1.17). Catalysed by acetylornithine/N-succinyldiaminopimelate aminotransferase: HXW90_08875, HXW90_28725; N-succinyldiaminopimelate aminotransferase: dapC (HXW90_07045).
  Ethanol <=> Acetaldehyde. Ethanol + 2 Ferricytochrome c <=> 2 Ferrocytochrome c + Acetaldehyde + 2 H+ (R05198, EC 1.1.2.8). Catalysed by alcohol dehydrogenase (cytochrome c): HXW90_19605, HXW90_19630.
  2-Chloroethanol <=> Chloroacetaldehyde. 2-Chloroethanol + 2 Ferricytochrome c <=> Chloroacetaldehyde + 2 Ferrocytochrome c + 2 H+ (R05285, EC 1.1.2.8). Catalysed by alcohol dehydrogenase (cytochrome c): HXW90_19605, HXW90_19630.
  Chloroacetaldehyde <=> Chloroacetic acid. Chloroacetaldehyde + NAD+ + H2O <=> Chloroacetic acid + NADH + H+ (R05286, EC 1.2.1.3). Catalysed by aldehyde dehydrogenase (NAD+): HXW90_10600, HXW90_11560, HXW90_12080.
  4-Methylmuconolactone <=> 3-Methyl-cis,cis-hexadienedioate (R05300, EC 5.5.1.1). Catalysed by muconate cycloisomerase: HXW90_26470.
  trans-3-Chloro-2-propene-1-ol <=> trans-3-Chloroallyl aldehyde. trans-3-Chloro-2-propene-1-ol + NAD+ <=> trans-3-Chloroallyl aldehyde + NADH + H+ (R05233, EC 1.1.1.1). Catalysed by S-(hydroxymethyl)glutathione dehydrogenase / alcohol dehydrogenase: HXW90_07180, HXW90_20535; alcohol dehydrogenase, propanol-preferring: adhP, HXW90_14870, HXW90_20600; alcohol dehydrogenase: yiaY.
  trans-3-Chloroallyl aldehyde <=> trans-3-Chloroacrylic acid. trans-3-Chloroallyl aldehyde + H2O <=> trans-3-Chloroacrylic acid + 2 H+ (R05237, EC 1.2.1.3). Catalysed by aldehyde dehydrogenase (NAD+): HXW90_10600, HXW90_11560, HXW90_12080.
  cis-3-Chloro-2-propene-1-ol <=> cis-3-Chloroallyl aldehyde. cis-3-Chloro-2-propene-1-ol + NAD+ <=> cis-3-Chloroallyl aldehyde + NADH + H+ (R05234, EC 1.1.1.1). Catalysed by S-(hydroxymethyl)glutathione dehydrogenase / alcohol dehydrogenase: HXW90_07180, HXW90_20535; alcohol dehydrogenase, propanol-preferring: adhP, HXW90_14870, HXW90_20600; alcohol dehydrogenase: yiaY.
  cis-3-Chloroallyl aldehyde <=> cis-3-Chloroacrylic acid. cis-3-Chloroallyl aldehyde + H2O <=> cis-3-Chloroacrylic acid + 2 H+ (R05238, EC 1.2.1.3). Catalysed by aldehyde dehydrogenase (NAD+): HXW90_10600, HXW90_11560, HXW90_12080.
  Benzoylacetyl-CoA <=> Benzoyl-CoA. Benzoylacetyl-CoA + CoA <=> Benzoyl-CoA + Acetyl-CoA (R05506, EC 2.3.1.16). Catalysed by acetyl-CoA acyltransferase: fadA, HXW90_22050.
  3-(2,3-Dihydroxyphenyl)propanoate <=> 2-Hydroxy-6-oxonona-2,4-diene-1,9-dioate. 3-(2,3-Dihydroxyphenyl)propanoate + Oxygen <=> 2-Hydroxy-6-oxonona-2,4-diene-1,9-dioate (R04376, EC 1.13.11.16). Catalysed by 2,3-dihydroxyphenylpropionate 1,2-dioxygenase: mhpB.
  3-(3-Hydroxyphenyl)propanoic acid <=> 3-(2,3-Dihydroxyphenyl)propanoate. 3-(3-Hydroxyphenyl)propanoic acid + Oxygen + NADH + H+ <=> 3-(2,3-Dihydroxyphenyl)propanoate + H2O + NAD+ (R06786, EC 1.14.13.127). Catalysed by 3-(3-hydroxy-phenyl)propionate hydroxylase: HXW90_10625.
  Ethylbenzene <=> cis-1,2-Dihydro-3-ethylcatechol. Ethylbenzene + Oxygen + NADH + H+ <=> cis-1,2-Dihydro-3-ethylcatechol + NAD+ (R05440, EC 1.14.12.-). Catalysed by ethylbenzene dioxygenase subunit alpha: HXW90_14190.
  4-Chlorocatechol <=> 3-Chloro-cis,cis-muconate. 4-Chlorocatechol + Oxygen <=> 3-Chloro-cis,cis-muconate (R04258, EC 1.13.11.1). Catalysed by catechol 1,2-dioxygenase: catA.
  Urea-1-carboxylate <=> CO2. Urea-1-carboxylate + H2O <=> 2 CO2 + 2 Ammonia (R00005, EC 3.5.1.54). Catalysed by allophanate hydrolase: atzF (HXW90_16435).
  Trimethylamine N-oxide <=> Trimethylamine. Trimethylamine + NADPH + H+ + Oxygen <=> Trimethylamine N-oxide + NADP+ + H2O (R05623, EC 1.14.13.148). Catalysed by trimethylamine monooxygenase: HXW90_12315.
  Ferulate <=> Feruloyl-CoA. Ferulate + CoA + ATP <=> Feruloyl-CoA + Products of ATP breakdown (R05744, EC 6.2.1.34). Catalysed by trans-feruloyl-CoA synthase: HXW90_12010, HXW90_14215.
  N-Cyclohexylformamide <=> Cyclohexyl isocyanide. N-Cyclohexylformamide <=> Cyclohexyl isocyanide + H2O (R05771, EC 4.2.1.103). Catalysed by cyclohexyl-isocyanide hydratase: HXW90_10405.
  1-Hydroxy-2-naphthoate <=> Naphthalene-1,2-diol. 1-Hydroxy-2-naphthoate + NADH + H+ + Oxygen <=> Naphthalene-1,2-diol + CO2 + NAD+ + H2O (R05632, EC 1.14.13.1). Catalysed by salicylate hydroxylase: salA.
  (4S,7R)-4-Isopropenyl-7-methyl-2-oxo-oxepanone <=> (3S)-6-Hydroxy-3-isopropenyl-heptanoate. (4S,7R)-4-Isopropenyl-7-methyl-2-oxo-oxepanone + H2O <=> (3S)-6-Hydroxy-3-isopropenyl-heptanoate (R06392, EC 3.1.1.83). Catalysed by epsilon-lactone hydrolase: HXW90_20585.
  3-Methylsalicylate <=> 2,3-Dihydroxytoluene. 3-Methylsalicylate + Oxygen + NADH + H+ <=> 2,3-Dihydroxytoluene + NAD+ + CO2 + H2O (R06915, EC 1.14.13.1). Catalysed by salicylate hydroxylase: salA.
  1-Hydroxymethylnaphthalene <=> 1-Naphthaldehyde. 1-Hydroxymethylnaphthalene + NAD+ <=> 1-Naphthaldehyde + NADH + H+ (R06917, EC 1.1.1.1). Catalysed by S-(hydroxymethyl)glutathione dehydrogenase / alcohol dehydrogenase: HXW90_07180, HXW90_20535; alcohol dehydrogenase, propanol-preferring: adhP, HXW90_14870, HXW90_20600; alcohol dehydrogenase: yiaY.
  (2-Naphthyl)methanol <=> 2-Naphthaldehyde. (2-Naphthyl)methanol + NAD+ <=> 2-Naphthaldehyde + NADH + H+ (R06927, EC 1.1.1.1). Catalysed by S-(hydroxymethyl)glutathione dehydrogenase / alcohol dehydrogenase: HXW90_07180, HXW90_20535; alcohol dehydrogenase, propanol-preferring: adhP, HXW90_14870, HXW90_20600; alcohol dehydrogenase: yiaY.
  4-Hydroxymethylsalicylate <=> 4-Hydroxymethylcatechol. 4-Hydroxymethylsalicylate + Oxygen + NADH + H+ <=> 4-Hydroxymethylcatechol + NAD+ + H2O + CO2 (R06936, EC 1.14.13.1). Catalysed by salicylate hydroxylase: salA.
  4-Methylsalicylate <=> 4-Methylcatechol. 4-Methylsalicylate + Oxygen + NADH + H+ <=> 4-Methylcatechol + NAD+ + H2O + CO2 (R06939, EC 1.14.13.1). Catalysed by salicylate hydroxylase: salA.
  2-Phenylacetamide <=> Phenylacetic acid. 2-Phenylacetamide + H2O <=> Phenylacetic acid + Ammonia (R02540, EC 3.5.1.4). Catalysed by amidase: HXW90_13205, HXW90_16555.
  Phenylacetonitrile <=> Phenylacetic acid. Phenylacetonitrile + 2 H2O <=> Phenylacetic acid + Ammonia (R07855, EC 3.5.5.1). Catalysed by nitrilase: HXW90_13490, HXW90_14455.
  Benzonitrile <=> Benzoate. Benzonitrile + 2 H2O <=> Benzoate + Ammonia (R05591, EC 3.5.5.1). Catalysed by nitrilase: HXW90_13490, HXW90_14455.
  Benzamide <=> Benzoate. Benzamide + H2O <=> Benzoate + Ammonia (R05590, EC 3.5.1.4). Catalysed by amidase: HXW90_13205, HXW90_16555.
  Trinitrotoluene <=> 4-Hydroxylamino-2,6-dinitrotoluene. Trinitrotoluene + 2 NADPH + 2 H+ <=> 4-Hydroxylamino-2,6-dinitrotoluene + 2 NADP+ + H2O (R08014, EC 1.-.-.-). Catalysed by N-ethylmaleimide reductase: HXW90_01410, HXW90_18435, HXW90_20165.
  2,4-Diamino-6-nitrotoluene <=> 2,4-Diamino-6-hydroxylaminotoluene (R08034, EC 1.12.99.6). Catalysed by hydrogenase large subunit: HXW90_14355; hydrogenase small subunit: HXW90_14350; uptake hydrogenase small subunit: HXW90_14325; uptake hydrogenase large subunit: HXW90_14330.
  Trinitrotoluene <=> 4-Hydroxylamino-2,6-dinitrotoluene. Trinitrotoluene + 2 NADH + 2 H+ <=> 4-Hydroxylamino-2,6-dinitrotoluene + 2 NAD+ + H2O (R08017, EC 1.-.-.-). Catalysed by N-ethylmaleimide reductase: HXW90_01410, HXW90_18435, HXW90_20165.
  Trinitrotoluene <=> 2-Hydroxylamino-4,6-dinitrotoluene. Trinitrotoluene + 2 NADH + 2 H+ <=> 2-Hydroxylamino-4,6-dinitrotoluene + 2 NAD+ + H2O (R08042, EC 1.-.-.-). Catalysed by N-ethylmaleimide reductase: HXW90_01410, HXW90_18435, HXW90_20165.
  Citronellate <=> Citronellyl-CoA. Citronellate + CoA + ATP <=> Citronellyl-CoA + AMP + Diphosphate (R08088, EC 6.2.1.-). Catalysed by citronellyl-CoA synthetase: HXW90_22120.
  Citronellyl-CoA <=> Geranoyl-CoA. Citronellyl-CoA + Acceptor <=> Geranoyl-CoA + Reduced acceptor (R08089, EC 1.3.99.-). Catalysed by citronellyl-CoA dehydrogenase: HXW90_22420.
  3-Fluorocatechol <=> 2-Fluoro-cis,cis-muconate. 3-Fluorocatechol + Oxygen <=> 2-Fluoro-cis,cis-muconate (R08114, EC 1.13.11.1). Catalysed by catechol 1,2-dioxygenase: catA.
  4-Fluorocatechol <=> 3-Fluoro-cis,cis-muconate. 4-Fluorocatechol + Oxygen <=> 3-Fluoro-cis,cis-muconate (R08115, EC 1.13.11.1). Catalysed by catechol 1,2-dioxygenase: catA.
  3-Fluoro-cis,cis-muconate <=> 4-Fluoromuconolactone (R08116, EC 5.5.1.1). Catalysed by muconate cycloisomerase: HXW90_26470.
  Tetrachlorocatechol <=> Tetrachloro-cis,cis-muconate. Tetrachlorocatechol + Oxygen <=> Tetrachloro-cis,cis-muconate (R09134, EC 1.13.11.1). Catalysed by catechol 1,2-dioxygenase: catA.
  3-O-Methylgallate <=> 2-Pyrone-4,6-dicarboxylate. 3-O-Methylgallate + Oxygen <=> 2-Pyrone-4,6-dicarboxylate + Methanol (R04280, EC 1.13.11.8). Catalysed by protocatechuate 4,5-dioxygenase, beta chain: HXW90_14180.
  Gallate <=> (1E)-4-Oxobut-1-ene-1,2,4-tricarboxylate. Gallate + Oxygen <=> (1E)-4-Oxobut-1-ene-1,2,4-tricarboxylate (R09565, EC 1.13.11.8). Catalysed by protocatechuate 4,5-dioxygenase, beta chain: HXW90_14180.
  3-O-Methylgallate <=> 4-Carboxy-2-hydroxy-6-methoxy-6-oxohexa-2,4-dienoate. 3-O-Methylgallate + Oxygen <=> 4-Carboxy-2-hydroxy-6-methoxy-6-oxohexa-2,4-dienoate (R09272, EC 1.13.11.8). Catalysed by protocatechuate 4,5-dioxygenase, beta chain: HXW90_14180.
  1D-chiro-Inositol <=> 1-Keto-D-chiro-inositol. 1D-chiro-Inositol + NAD+ <=> 1-Keto-D-chiro-inositol + NADH + H+ (R09951, EC 1.1.1.369). Catalysed by myo-inositol 2-dehydrogenase / D-chiro-inositol 1-dehydrogenase: HXW90_17155.
  Methanesulfonic acid <=> Sulfite. Methanesulfonic acid + Reduced FMN + Oxygen <=> FMN + Sulfite + H2O + Formaldehyde (R10206, EC 1.14.14.34, 1.14.14.5). Catalysed by FMN reductase: msuE (HXW90_10325), ssuE (HXW90_29920); alkanesulfonate monooxygenase: ssuD (HXW90_03430), ssuD (HXW90_10320), ssuD (HXW90_29910).
  2-Aminoethylphosphonate <=> Phosphonoacetaldehyde. 2-Aminoethylphosphonate + Oxygen + H2O <=> Phosphonoacetaldehyde + Ammonia + Hydrogen peroxide (R13389, EC 1.5.3.27). Catalysed by 2-(methylaminoethyl)phosphonate oxidase: HXW90_29675.
  3,24-Dioxocholest-4-en-26-oyl-CoA <=> 3-Oxochol-4-en-24-oyl-CoA. 3,24-Dioxocholest-4-en-26-oyl-CoA + CoA <=> 3-Oxochol-4-en-24-oyl-CoA + Propanoyl-CoA (R13467, EC 2.3.1.16). Catalysed by acetyl-CoA acyltransferase: fadA, HXW90_22050.
  3,22-Dioxochol-4-en-24-oyl-CoA <=> 3-Oxopregnene-20-carboxyl-CoA. 3,22-Dioxochol-4-en-24-oyl-CoA + CoA <=> 3-Oxopregnene-20-carboxyl-CoA + Acetyl-CoA (R13471, EC 2.3.1.16). Catalysed by acetyl-CoA acyltransferase: fadA, HXW90_22050.
  3-[(3aS,4S,5R,7aS)-5-Hydroxy-7a-methyl-1-oxooctahydro-1H-inden-4-yl]-3-oxopropanoyl-CoA <=> (3aS,4S,5R,7aS)-5-Hydroxy-7a-methyl-1-oxooctahydro-1H-indene-4-carboxyl-CoA + Acetyl-CoA. 3-[(3aS,4S,5R,7aS)-5-Hydroxy-7a-methyl-1-oxooctahydro-1H-inden-4-yl]-3-oxopropanoyl-CoA + CoA <=> (3aS,4S,5R,7aS)-5-Hydroxy-7a-methyl-1-oxooctahydro-1H-indene-4-carboxyl-CoA + Acetyl-CoA (R13479, EC 2.3.1.16). Catalysed by acetyl-CoA acyltransferase: fadA, HXW90_22050.
  9-Carboxy-6-methyl-3,7-dioxononanoyl-CoA <=> 7-Carboxy-4-methyl-5-oxoheptanoyl-CoA. 9-Carboxy-6-methyl-3,7-dioxononanoyl-CoA + CoA <=> 7-Carboxy-4-methyl-5-oxoheptanoyl-CoA + Acetyl-CoA (R13483, EC 2.3.1.16). Catalysed by acetyl-CoA acyltransferase: fadA, HXW90_22050.
  Guanidine <=> Carboxyguanidine. ATP + Guanidine + HCO3- <=> ADP + Orthophosphate + Carboxyguanidine (R13626, EC 6.3.4.26). Catalysed by urea/guanidine carboxylase: uca (HXW90_07795).
  Carboxyguanidine <=> Urea-1-carboxylate. Carboxyguanidine + H2O <=> Urea-1-carboxylate + Ammonia (R13628, EC 3.5.1.140). Catalysed by carboxyguanidine deiminase: HXW90_07805; carboxyguanidine deiminase: HXW90_07800.

[Other genes on the map]
  HXW90_18730: CoA transferase [K01796; EC 5.1.99.4]
  fdx (HXW90_25865): (GenBank) ISC system 2Fe-2S type ferredoxin [K04755]
  HXW90_12000: p-hydroxycinnamoyl CoA hydratase/lyase [K18383; EC 4.1.2.61]

This pathway is Microbial metabolism in diverse environments - Pseudomonas sp. Y39-6.
KEGG pathway psyq01120

[Modules complete in this genome]
  Pentose phosphate pathway (Pentose phosphate cycle) (M00004)
  Pentose phosphate pathway, oxidative phase, glucose-6P => ribulose-5P (M00006)
  Pentose phosphate pathway, non-oxidative phase, fructose-6P => ribose-5P (M00007)
  Entner-Doudoroff pathway, glucose-6P => glyceraldehyde-3P + pyruvate (M00008)
  Assimilatory sulfate reduction, sulfate => H2S (M00176)
  Denitrification, nitrate => nitrogen (M00529)
  Trans-cinnamate degradation, trans-cinnamate => acetyl-CoA (M00545)
  Benzene degradation, benzene => catechol (M00548)
  Dissimilatory nitrate reduction, nitrate => ammonia (M00530)
  Anthranilate degradation, anthranilate => catechol (M00637)
  Catechol ortho-cleavage, catechol => 3-oxoadipate (M00568)
  Phosphate acetyltransferase-acetate kinase pathway, acetyl-CoA => acetate (M00579)
  Lysine degradation, bacteria, L-lysine => glutarate => succinate/acetyl-CoA (M00957)
  Methylcitrate cycle (M00982)
